Urea cycle in Bacteroides sp. 3_1_40A
Subsystem of AGORA 1.03 Bacteroides sp. 3_1_40A, a genome-scale metabolic model of Bacteroides sp. 3_1_40A. It holds 6 reactions and 5 genes.

- Acetyl-CoA + L-glutamate(1-) → N-acetyl-L-glutamate(2-) + Coenzyme A + proton in the cytosol. N-acetylglutamate synthase (EC 2.3.1.1), encoded by 469593.3.peg.290.
- N(2)-acetyl-L-ornithine + Water ⇌ acetate + Ornithine in the cytosol. Acetylornithine deacetylase, reversible, encoded by 469593.3.peg.504.
- Carbamoyl phosphate + Ornithine ⇌ L-citrulline + proton + hydrogenphosphate in the cytosol. ornithine carbamoyltransferase (EC 2.1.3.3), encoded by 469593.3.peg.342.
- 2-acetamido-5-oxopentanoate + Nicotinamide adenine dinucleotide phosphate + hydrogenphosphate ⇌ N-acetyl-L-gamma-glutamyl phosphate(3-) + proton + Nicotinamide adenine dinucleotide phosphate - reduced in the cytosol. N-acetyl-g-glutamyl-phosphate reductase (EC 1.2.1.38), encoded by 469593.3.peg.292.
- L-argininium(1+) + Water → Ornithine + Urea in the cytosol. Arginase (EC 3.5.3.1), encoded by 469593.3.peg.3079.
- L-Glutamate 5-semialdehyde → 1-Pyrroline-5-carboxylate + Water + proton in the cytosol. L-Glutamate 5-Semialdehyde Dehydratase (Spontaneous), no gene assigned.